glyphosate degradation III in an organism or community that the file does not name
Subsystem of GCA_040096145.1 (dienerlab/2026_strain_course), a genome-scale metabolic model of an organism or community that the file does not name. It holds 7 reactions and 5 genes.

1. diphosphate phosphohydrolase (rxn00001_c0), EC 3.6.1.1
   H2O + PPi => 2 Phosphate + H+  (cytosol)
   Genes: JBBMFH010000010_1_47

2. Triphosphate phosphohydrolase (rxn00106_c0), EC 3.6.1.1
   H2O + Triphosphate => PPi + Phosphate + H+  (cytosol)
   Genes: JBBMFH010000010_1_47

3. ATP:ribose-1,5-bisphosphate phosphotransferase (rxn04651_c0), EC 2.7.4.23
   ATP + Ribose 1,5-bisphosphate <=> H+ + ADP + PRPP  (cytosol)
   Genes: JBBMFH010000038_1_16

4. AMP:diphosphate phospho-D-ribosyltransferase (rxn00139_c0), EC 2.4.2.7
   Adenine + PRPP => PPi + H+ + AMP  (cytosol)
   Genes: JBBMFH010000006_1_86 or JBBMFH010000011_1_121 or JBBMFH010000022_1_90

5. GMP:diphosphate 5-phospho-alpha-D-ribosyltransferase (rxn00915_c0), EC 2.4.2.7
   PRPP + Guanine => PPi + H+ + GMP  (cytosol)
   Genes: JBBMFH010000006_1_86 or JBBMFH010000011_1_121 or JBBMFH010000022_1_90

6. 1-(5'-Phosphoribosyl)-5-amino-4-imidazolecarboxamide:pyrophosphate phosphoribosyltransferase (rxn03039_c0), EC 2.4.2.7
   PRPP + 5-Amino-4-imidazolecarboxyamide => PPi + H+ + AICAR  (cytosol)
   Genes: JBBMFH010000006_1_86

7. adenine phosphoribosyltransferase (rxn12778_c0), EC 2.4.2.7
   PPi + H+ + AICAR <=> PRPP + C04051  (cytosol)
   Genes: JBBMFH010000006_1_86